Primary amine metabolism in Escherichia coli FDA507
Subsystem of AGORA2 Escherichia coli FDA507, a genome-scale metabolic model of Escherichia coli FDA507, version 2.01. It holds 3 reactions and 4 genes.

1. Octopamine hydro-lyase (deaminating) (OPMNHL)
   p-Hydroxyphenylethanolamine <=> (4-hydroxyphenyl)acetaldehyde + Ammonium  (cytosol)
   Genes: BD37_RS10575 or WP_000174589.1

2. NADH:trimethylamine-N-oxide oxidoreductase, irreversible (FTMAORi)
   FAD + H2O + trimethylamine => FADH2 + H+ + Trimethylamine N-oxide  (cytosol)
   Genes: BD37_RS19235 or BD37_RS13035

3. NADH:trimethylamine-N-oxide oxidorductase, irreversible (NTMAORi)
   2 H+ + NADH + Trimethylamine N-oxide => H2O + NAD+ + trimethylamine  (cytosol)
   Genes: BD37_RS13035 or BD37_RS19235